One subsystem of Path2Models BMID000000142074, a genome-scale metabolic model of Chlamydophila psittaci (strain ATCC VR-125 / 6BC): 2 reactions and 3 genes.
The model assigns no subsystems; reactions are grouped by the KEGG pathway of their KEGG reaction, so a group may be only a fragment of its pathway. Arrows are two-way because the pipeline did not curate directions.

reaction | equation | compartment | EC | gene rule | PMID
2-Oxoadipate:lipoamde 2-oxidoreductase(decarboxylating and acceptor-succinylating) | 2 H(+) + 2-oxoadipate(2-) + Enzyme N6-(lipoyl)lysine <=> CO(2) + [Dihydrolipoyllysine-residue succinyltransferase] S-glutaryldihydrolipoyllysine | intracellular | 1.2.4.2 | G5O_RS07260 [G5O_0450] | -
Glutaryl-CoA:dihydrolipoamide S-succinyltransferase | dihydrolipoylprotein + glutaryl-CoA(5-) <=> CoA + [Dihydrolipoyllysine-residue succinyltransferase] S-glutaryldihydrolipoyllysine | intracellular | 2.3.1.61 | G5O_RS06280 [G5O_0248] or sucB [G5O_0451] | -

Genes: G5O_RS07260, G5O_RS06280, sucB

Subsystem: Lysine degradation